biomass reaction in Arabidopsis thaliana
Subsystem of Arabidopsis_Metabolism (HAHerrmann/CBM_Matlab), a genome-scale metabolic model of Arabidopsis thaliana. It holds 4 reactions.

1. Amino acid composition
   Histidine + Serine + Cysteine + Glutamine + Threonine + Methionine + Aspartate + Leucine + Arginine + Lysine + Glutamate + Phenylalanine + Asparagine + Isoleucine + Tryptophan + Valine + Tyrosine + Glycine + Proline + Alanine →  (cytosol)

2. Carbon limiting biomass
   0.61307 Uridine triphosphate [cytosol] + 0.31189 Shikimate [chloroplast] + 779.97 Malonyl-acyl-carrier-protein [chloroplast] + 96.8832 Proline [cytosol] + 77.5839 Fumarate [mitochondrion] + 2.27742 Maltose [cytosol] + 42.3346 Tyrosine [cytosol] + 30.3798 Methionine [cytosol] + 27.9121 Cysteine [cytosol] + 14.6073 Ornithine [chloroplast] + 33.8494 Glucose [cytosol] + 142.422 Leucine [cytosol] + 245.77 Glycine [cytosol] + 0.68091 2-Deoxyadenosine 5-triphosphate [cytosol] + 45.3982 Sucrose [cytosol] + 90.6841 Aspartate [cytosol] + 59.6508 Phenylalanine [cytosol] + 0.40366 2-Deoxycytidine 5-triphosphate [cytosol] + 0.37141 2-Deoxyguanosine 5-triphosphate [cytosol] + 1.30199 Succinate [mitochondrion] + 1.15818 Trehalose [cytosol] + 125.429 Threonine [cytosol] + 0.49638 Cytidine triphosphate [cytosol] + 103.376 Glutamate [cytosol] + 15.0859 Tryptophan [cytosol] + 0.69281 2-Deoxythymidine 5-triphosphate [cytosol] + 132.782 Serine [cytosol] + 14.7742 Fructose [cytosol] + 5.53164 Urea [mitochondrion] + 0.40478 Guanosine triphosphate [cytosol] + 38.112 Malate [mitochondrion] + 131.213 Valine [cytosol] + 207.461 Alanine [cytosol] + 363.883 Cellulose, 2 repeat units [cytosol] + 64.1977 Arginine [cytosol] + 92.8976 Lysine [cytosol] + 45.7267 Glutamine [cytosol] + 0.15305 GABA, 4-Aminobutyrate [cytosol] + 61.8204 Asparagine [cytosol] + 227.347 Starch, X+2 glucose units [chloroplast] + 0.58559 ATP [cytosol] + 29.8197 Histidine [cytosol] + 80.5717 Isoleucine [cytosol] → 2673.89 H+, proton [chloroplast] + 779.97 Acyl-carrier protein [chloroplast]

3. Nitrogen limiting biomass
   0.65 Uridine triphosphate [cytosol] + 0.19059 Shikimate [chloroplast] + 826.957 Malonyl-acyl-carrier-protein [chloroplast] + 164.003 Proline [cytosol] + 11.5874 Fumarate [mitochondrion] + 5.37965 Maltose [cytosol] + 71.7365 Tyrosine [cytosol] + 51.8182 Methionine [cytosol] + 47.3624 Cysteine [cytosol] + 9.64682 Ornithine [chloroplast] + 23.5392 Glucose [cytosol] + 241.743 Leucine [cytosol] + 415.158 Glycine [cytosol] + 0.72193 2-Deoxyadenosine 5-triphosphate [cytosol] + 87.0151 Sucrose [cytosol] + 154.489 Aspartate [cytosol] + 101.656 Phenylalanine [cytosol] + 0.42798 2-Deoxycytidine 5-triphosphate [cytosol] + 0.39378 2-Deoxyguanosine 5-triphosphate [cytosol] + 1.62992 Succinate [mitochondrion] + 2.82436 Trehalose [cytosol] + 204.616 Threonine [cytosol] + 0.52628 Cytidine triphosphate [cytosol] + 176.895 Glutamate [cytosol] + 26.6481 Tryptophan [cytosol] + 0.73455 2-Deoxythymidine 5-triphosphate [cytosol] + 224.023 Serine [cytosol] + 10.6691 Fructose [cytosol] + 10.3653 Urea [mitochondrion] + 0.42916 Guanosine triphosphate [cytosol] + 10.8986 Malate [mitochondrion] + 222.618 Valine [cytosol] + 351.016 Alanine [cytosol] + 363.883 Cellulose, 2 repeat units [cytosol] + 142.535 Arginine [cytosol] + 159.107 Lysine [cytosol] + 84.1204 Glutamine [cytosol] + 0.58323 GABA, 4-Aminobutyrate [cytosol] + 110.85 Asparagine [cytosol] + 335.543 Starch, X+2 glucose units [chloroplast] + 0.62086 ATP [cytosol] + 50.5994 Histidine [cytosol] + 136.842 Isoleucine [cytosol] → 5581.92 H+, proton [chloroplast] + 826.957 Acyl-carrier protein [chloroplast]

4. Light limiting biomass
   0.61307 Uridine triphosphate [cytosol] + 0.37924 Shikimate [chloroplast] + 779.97 Malonyl-acyl-carrier-protein [chloroplast] + 108.037 Proline [cytosol] + 67.2073 Fumarate [mitochondrion] + 2.60958 Maltose [cytosol] + 47.0292 Tyrosine [cytosol] + 33.615 Methionine [cytosol] + 31.1176 Cysteine [cytosol] + 1.58654 Ornithine [chloroplast] + 18.4787 Glucose [cytosol] + 158.771 Leucine [cytosol] + 273.483 Glycine [cytosol] + 0.68091 2-Deoxyadenosine 5-triphosphate [cytosol] + 30.6684 Sucrose [cytosol] + 101.038 Aspartate [cytosol] + 66.6617 Phenylalanine [cytosol] + 0.40366 2-Deoxycytidine 5-triphosphate [cytosol] + 0.37141 2-Deoxyguanosine 5-triphosphate [cytosol] + 0.98709 Succinate [mitochondrion] + 0.57736 Trehalose [cytosol] + 136.683 Threonine [cytosol] + 0.49638 Cytidine triphosphate [cytosol] + 116.394 Glutamate [cytosol] + 16.871 Tryptophan [cytosol] + 0.69281 2-Deoxythymidine 5-triphosphate [cytosol] + 147.499 Serine [cytosol] + 12.0349 Fructose [cytosol] + 2.84043 Urea [mitochondrion] + 0.40478 Guanosine triphosphate [cytosol] + 50.9964 Malate [mitochondrion] + 146.269 Valine [cytosol] + 230.671 Alanine [cytosol] + 363.883 Cellulose, 2 repeat units [cytosol] + 74.6825 Arginine [cytosol] + 103.594 Lysine [cytosol] + 51.2643 Glutamine [cytosol] + 0.09401 GABA, 4-Aminobutyrate [cytosol] + 70.5431 Asparagine [cytosol] + 294.862 Starch, X+2 glucose units [chloroplast] + 0.58559 ATP [cytosol] + 33.2443 Histidine [cytosol] + 89.8269 Isoleucine [cytosol] → 3125.54 H+, proton [chloroplast] + 779.97 Acyl-carrier protein [chloroplast]